AGORA2 Enterococcus faecalis T11: Drug metabolism
Organism: Enterococcus faecalis T11
6 reactions and 7 genes.

reaction | equation | compartment | EC | gene rule | PMID
Alkaline Phosphatase (Fostamatinib) | O2 + R788 (Fostamatinib) → CO2 + H+ + phosphate + R406 | cytosol | - | 565640.5.59.peg | -
Chloramphenicol Microbiota nitroreduction | Chloramphenicol + H+ + NADPH ⇌ H2O + NADP+ + Nitrosochloramphenicol | cytosol | - | 565640.5.413.peg | -
Clonazepam Microbiota nitroreduction | Clonazepam + 3 H+ + 3 NADPH ⇌ 7-Aminoclonazepam + 2 H2O + 3 NADP+ | cytosol | - | 565640.5.413.peg | -
Cytidine Deaminase (Gemcitabine) | Gemcitabine + H2O + H+ → 2,2-Difluorodeoxyuridine + Ammonium | cytosol | - | 565640.5.964.peg | -
Cytosine Deaminase (5-Fluorocytosine) | 5-Fluorocytosine + H2O + H+ → 5-Fluorouracil + Ammonium | cytosol | - | 565640.5.1984.peg or 565640.5.1985.peg or 565640.5.389.peg or 565640.5.401.peg | -
Nitrazepam Microbiota nitroreduction | 3 H+ + 3 NADPH + Nitrazepam, Benzalin, Neozepam ⇌ 7-Amino Nitrozepam + 2 H2O + 3 NADP+ | cytosol | - | 565640.5.413.peg | -